One subsystem of CL_bin_14_pep (JianfengLiu1/Biohydrogen_GEMs_iMeta), a genome-scale metabolic model of an organism or community that the file does not name: 39 reactions and 11 genes.
The model file names no subsystems; reactions are grouped by the subsystem or pathway that their identifiers have in BiGG, VMH, KEGG or MetaCyc, so a group may be only a fragment of its pathway.

- AMP + Inorganic triphosphate ⇌ ADP + Diphosphate in the cytosol. Adenylate kinase (Inorganic triphosphate) (EC 2.7.4.3), encoded by CL_bin_14_GM000890.
- AMP + Inorganic triphosphate ⇌ ADP + Diphosphate in the cytosol. Adenylate kinase (Inorganic triphosphate), encoded by CL_bin_14_GM000890.
- Cytidine + DTTP ⇌ CMP + DTDP + H+ in the cytosol. DTTP cytidine 5'-phosphotransferase, encoded by CL_bin_14_GM000691.
- CMP + H2O + H+ → Ammonium + UMP in the cytosol. CMP deaminase (EC 3.5.4.12), encoded by CL_bin_14_GM001190.
- ATP + Ammonium + UTP → ADP + CTP + 2 H+ + Phosphate in the cytosol. CTP synthase  NH3 (EC 6.3.4.2), encoded by CL_bin_14_GM001228 or CL_bin_14_GM001384.
- ATP + Cytidine → ADP + CMP + H+ in the cytosol. Cytidine kinase (ATP), encoded by CL_bin_14_GM000691.
- Cytidine + GTP → CMP + GDP + H+ in the cytosol. Cytidine kinase (GTP), encoded by CL_bin_14_GM000691.
- Cytidine + DGTP ⇌ CMP + DGDP + H+ in the cytosol. Cytidylate kinase (dCMP,dGTP), encoded by CL_bin_14_GM000691.
- Cytidine + DATP → CMP + DADP + H+ in the cytosol. DATP cytidine 5'-phosphotransferase, encoded by CL_bin_14_GM000691.
- DATP + Uridine → DADP + UMP + H+ in the cytosol. DATP uridine 5'-phosphotransferase, encoded by CL_bin_14_GM000691.
- Cytidine + DCTP → CMP + DCDP + H+ in the cytosol. DCTP cytidine 5'-phosphotransferase, encoded by CL_bin_14_GM000691.
- DGTP + Uridine → DGDP + UMP + H+ in the cytosol. DGTP uridine 5'-phosphotransferase, encoded by CL_bin_14_GM000691.
- ATP + Deoxyribose → 2-Deoxy-D-ribose 5-phosphate + ADP + H+ in the cytosol. Deoxyribokinase, encoded by CL_bin_14_GM002051.
- DTTP + Uridine → DTDP + UMP + H+ in the cytosol. DTTP uridine 5'-phosphotransferase, encoded by CL_bin_14_GM000691.
- Cytidine + DUTP → CMP + DUDP + H+ in the cytosol. DUTP cytidine 5'-phosphotransferase, encoded by CL_bin_14_GM000691.
- DUTP + Uridine → DUDP + UMP + H+ in the cytosol. DUTP uridine 5'-phosphotransferase, encoded by CL_bin_14_GM000691.
- 5-Methylcytosine + H2O + H+ → Ammonium + Thymine in the cytosol. 5-Methylcytosine aminohydrolase (EC 3.5.4.1), encoded by CL_bin_14_GM000911.
- Nicotinamide adenine dinucleotide phosphate → 3',5'-cyclic adenosine monophosphate-2'-phosphate + NMN in the cytosol. Nicotinamide adenine dinucleotide phosphate cyclase, no gene assigned.
- 3',5'-cyclic adenosine monophosphate-2'-phosphate + H2O → CAMP + H+ + Phosphate in the cytosol. 3',5'-cyclic adenylate-2'-phosphate 2'-phosphatase, no gene assigned.
- Adenosine + Phosphate ⇌ Adenine + Alpha-D-Ribose 1-phosphate in the cytosol. Purine-nucleoside phosphorylase (Adenosine), encoded by CL_bin_14_GM000737.
- Deoxyadenosine + Phosphate ⇌ 2-Deoxy-D-ribose 1-phosphate + Adenine in the cytosol. Purine-nucleoside phosphorylase (Deoxyadenosine), encoded by CL_bin_14_GM000737.
- Deoxyuridine + Phosphate ⇌ 2-Deoxy-D-ribose 1-phosphate + Uracil in the cytosol. Deoxyuridine phosphorylase, encoded by CL_bin_14_GM000737 or CL_bin_14_GM001349.
- Deoxyguanosine + Phosphate ⇌ 2-Deoxy-D-ribose 1-phosphate + Guanine in the cytosol. Purine-nucleoside phosphorylase (Deoxyguanosine), encoded by CL_bin_14_GM000737.
- Deoxyinosine + Phosphate ⇌ 2-Deoxy-D-ribose 1-phosphate + Hypoxanthine in the cytosol. Purine-nucleoside phosphorylase (Deoxyinosine), encoded by CL_bin_14_GM000737.
- Inosine + Phosphate ⇌ Hypoxanthine + Alpha-D-Ribose 1-phosphate in the cytosol. Purine-nucleoside phosphorylase (Inosine), encoded by CL_bin_14_GM000737.
- Phosphate + Xanthosine ⇌ Alpha-D-Ribose 1-phosphate + Xanthine in the cytosol. Purine-nucleoside phosphorylase (Xanthosine), encoded by CL_bin_14_GM000737.
- Cytidine + Phosphate ⇌ Cytosine + Alpha-D-Ribose 1-phosphate in the cytosol. Pyrimidine-nucleoside phosphorylase (cytosine), encoded by CL_bin_14_GM001349.
- Guanosine + Phosphate → Guanine + Alpha-D-Ribose 1-phosphate in the cytosol. Purine-nucleoside phosphorylase (Guanosine), encoded by CL_bin_14_GM000737.
- Phosphate + Uridine → Alpha-D-Ribose 1-phosphate + Uracil in the cytosol. Pyrimidine-nucleoside phosphorylase (uracil), encoded by CL_bin_14_GM001349.
- ATP + Thymidine → ADP + DTMP + H+ in the cytosol. Thymidine kinase (ATP:thymidine), encoded by CL_bin_14_GM001199.
- Cytidine + UTP → CMP + UDP + H+ in the cytosol. UTP cytidine 5'-phosphotransferase, encoded by CL_bin_14_GM000691.
- DCTP + Uridine → DCDP + UMP + H+ in the cytosol. DCTP uridine 5'-phosphotransferase, encoded by CL_bin_14_GM000691.
- Uridine + UTP → UDP + UMP + H+ in the cytosol. UTP uridine 5'-phosphotransferase, encoded by CL_bin_14_GM000691.
- ATP + Uridine → ADP + UMP + H+ in the cytosol. Uridine kinase (ATP:Uridine), encoded by CL_bin_14_GM000691.
- GTP + Uridine → GDP + UMP + H+ in the cytosol. Uridine kinase (GTP:Uridine), encoded by CL_bin_14_GM000691.
- ITP + Uridine → IDP + UMP + H+ in the cytosol. Uridine kinase (ITP:Uridine), encoded by CL_bin_14_GM000691.
- Cytidine + ITP → CMP + IDP + H+ in the cytosol. ITP cytidine 5'-phosphotransferase, encoded by CL_bin_14_GM000117.
- ATP + Deoxyuridine → ADP + DUMP + H+ in the cytosol. Deoxyuridine kinase (ATP:Deoxyuridine), encoded by CL_bin_14_GM001199.
- DUMP + H2O → Deoxyuridine + Phosphate in the cytosol. 5'-nucleotidase (dUMP), encoded by CL_bin_14_GM001199.

Subsystem: Nucleotide Metabolism